Cardiolipin Biosynthesis CL(20:4(5Z,8Z,11Z,14Z)/18:4(6Z,9Z,12Z,15Z)/14:0/18:2(9Z,12Z)) (SMP0326544)

Organism: Mus musculus
Category: Metabolite Pathway / Metabolic

Summary
Cardiolipin (CL) is an important component of the inner mitochondrial membrane where it constitutes about 20% of the total lipid composition. It is essential for the optimal function of numerous enzymes that are involved in mitochondrial energy metabolism (Wikipedia). Cardiolipin biosynthesis occurs mainly in the mitochondria, but there also exists an alternative synthesis route for CDP-diacylglycerol that takes place in the endoplasmic reticulum. This second route may supplement this pathway. All membrane-localized enzymes are coloured dark green in the image. First, dihydroxyacetone phosphate (or glycerone phosphate) from glycolysis is used by the cytosolic enzyme glycerol-3-phosphate dehydrogenase [NAD(+)] to synthesize sn-glycerol 3-phosphate. Second, the mitochondrial outer membrane enzyme glycerol-3-phosphate acyltransferase esterifies an acyl-group to the sn-1 position of sn-glycerol 3-phosphate to form 1-acyl-sn-glycerol 3-phosphate (lysophosphatidic acid or LPA). Third, the enzyme 1-acyl-sn-glycerol-3-phosphate acyltransferase converts LPA into phosphatidic acid (PA or 1,2-diacyl-sn-glycerol 3-phosphate) by esterifying an acyl-group to the sn-2 position of the glycerol backbone. PA is then transferred to the inner mitochondrial membrane to continue cardiolipin synthesis. Fourth, magnesium-dependent phosphatidate cytidylyltransferase catalyzes the conversion of PA into CDP-diacylglycerol. Fifth, CDP-diacylglycerol--glycerol-3-phosphate 3-phosphatidyltransferase synthesizes phosphatidylglycerophosphate (PGP). Sixth, phosphatidylglycerophosphatase and protein-tyrosine phosphatase dephosphorylates PGP to form phosphatidylglycerol (PG). Last, cardiolipin synthase catalyzes the synthesis of cardiolipin by transferring a phosphatidyl group from a second CDP-diacylglycerol to PG. It requires a divalent metal cation cofactor.

Proteins
Glycerol-3-phosphate dehydrogenase [NAD(+)], cytoplasmic (Gpd1, P13707); Glycerol-3-phosphate dehydrogenase [NAD(+)], cytoplasmic (Gpd1, Q5DTS5); 1-Acyl-sn-glycerol-3-phosphate acyltransferase epsilon (Agpat5, Q9D1E8); 1-acyl-sn-glycerol-3-phosphate acyltransferase epsilon (Agpat5, Q8CGN6); Phosphatidate cytidylyltransferase 2 (Cds2, Q99L43); Phosphatidate cytidylyltransferase 2 (Cds2, Q6NSU1); CDP-diacylglycerol--glycerol-3-phosphate 3-phosphatidyltransferase, mitochondrial (Pgs1, Q8BHF7); CDP-diacylglycerol--glycerol-3-phosphate 3-phosphatidyltransferase, mitochondrial (Pgs1, Q8R4R7); Phosphatidylglycerophosphatase and protein-tyrosine phosphatase 1 (Ptpmt1, Q66GT5); Phosphatidylglycerophosphatase and protein-tyrosine phosphatase 1 (Ptpmt1, Q9D622); Glycerol-3-phosphate acyltransferase; Cardiolipin synthase

Genes in the diagram
Gpam, Crls1

Metabolites
Arachidonyl-CoA; CDP-DG(14:0/18:2(9Z,12Z)); Coenzyme A; Cytidine monophosphate; Cytidine triphosphate; Dihydroxyacetone phosphate; Glycerol 3-phosphate; Hydrogen Ion; LysoPA(20:4(5Z,8Z,11Z,14Z)/0:0); NAD; NADH; PA(20:4(5Z,8Z,11Z,14Z)/18:4(6Z,9Z,12Z,15Z)); PG(16:0/16:0); Phosphate; Pyrophosphate; Stearidonoyl-CoA; Water

Reactions among these elements
1. Dihydroxyacetone phosphate + NADH => Glycerol 3-phosphate + NAD; enzyme: Glycerol-3-phosphate dehydrogenase [NAD(+)], cytoplasmic (Gpd1)
2. Arachidonyl-CoA + Glycerol 3-phosphate => Coenzyme A + LysoPA(20:4(5Z,8Z,11Z,14Z)/0:0); enzyme: Glycerol-3-phosphate acyltransferase (Gpam)

References
PMID 3027100, PMID 3755721, PMID 3015943, PMID 1721057, PMID 16682971, PMID 16141072